AGORA2 Agrobacterium tumefaciens CCNWGS0286: Glycolysis/gluconeogenesis
Organism: Agrobacterium tumefaciens CCNWGS0286
25 reactions and 33 genes.

- Ethanol + NAD+ <-> Acetaldehyde + H+ + NADH in the cytosol. alcohol dehydrogenase (ethanol) (EC 1.1.1.1, 1.1.1.71), encoded by ATCR1_RS06900 or ATCR1_RS22445 or ATCR1_RS02505 or ATCR1_RS03585 or ATCR1_RS06850 or ATCR1_RS16975 or ATCR1_RS02350.
- Acetaldehyde + H2O + NAD+ -> Acetate + 2 H+ + NADH in the cytosol. Aldehyde Dehydrogenase (Acetaldehyde, NAD) (EC 1.2.1.3, 1.2.1.5), encoded by ATCR1_RS08370 or ATCR1_RS06895 or ATCR1_RS20475 or ATCR1_RS06290 or ATCR1_RS15060 or ATCR1_RS18920.
- Acetate + ATP + CoA -> Acetyl-CoA + AMP + Diphosphate in the cytosol. Acetyl Coenzyme A Synthetase (EC 6.2.1.1), encoded by ATCR1_RS10135.
- S-Acetyldihydrolipoamide + CoA <-> Acetyl-CoA + dihydrolipoamide in the cytosol. pyruvate dehydrogenase (dihydrolipoamide) reversible (EC 2.3.1.12), encoded by ATCR1_RS01775.
- dihydrolipoamide + NAD+ -> H+ + lipoamide + NADH in the cytosol. pyruvate dehydrogenase (dihydrolipoamide dehydrogenase) (EC 1.8.1.4), encoded by ATCR1_RS09565 or ATCR1_RS01785.
- D-Glyceraldehyde + H2O + NAD+ -> D-glycerate + 2 H+ + NADH in the cytosol. aldehyde dehydrogenase D glyceraldehyde NAD, encoded by ATCR1_RS18920 or ATCR1_RS15060 or ATCR1_RS06290 or ATCR1_RS06895 or ATCR1_RS20475 or ATCR1_RS08370.
- D-Glycerate 2-phosphate <-> H2O + Phosphoenolpyruvate in the cytosol. Enolase (EC 4.2.1.11), encoded by 1082932.3.362_3.peg.
- ADP + H+ + Phosphoenolpyruvate -> ATP + Pyruvate in the cytosol. Pyruvate Kinase (EC 2.7.1.40), encoded by 1082932.3.2700_36.peg.
- L-lactate + NAD+ <-> H+ + NADH + Pyruvate in the cytosol. L-Lactate Dehydrogenase (EC 1.1.1.27), encoded by ATCR1_RS12815 or ATCR1_RS22090.
- ATP + phosphate + Pyruvate -> AMP + H+ + Phosphoenolpyruvate + Diphosphate in the cytosol. Pyruvate,phosphate dikinase. (EC 2.7.9.1), encoded by ATCR1_RS20930.
- beta D-glucose <-> D-glucose in the cytosol. aldose 1-epimerase (glucose), reversible (EC 5.1.3.3), encoded by ATCR1_RS12065 or ATCR1_RS10015.
- ATP + D-glucose -> ADP + D-Glucose 6-phosphate + H+ in the cytosol. Hexokinase (D-Glucose:ATP) (EC 2.7.1.1, 2.7.1.2), encoded by ATCR1_RS16380.
- D-Glucose 6-phosphate <-> beta-D-glucose 6-phosphate in the cytosol. alpha-D-Glucose 6-phosphate ketol-isomerase (EC 5.3.1.9), encoded by ATCR1_RS04460.
- beta-D-glucose 6-phosphate <-> D-Fructose 6-phosphate in the cytosol. beta-D-Glucose 6-phosphate ketol-isomerase (EC 5.3.1.9), encoded by ATCR1_RS04460.
- ATP + D-Fructose 6-phosphate -> ADP + D-Fructose 1,6-bisphosphate + H+ in the cytosol. Phosphofructokinase (EC 2.7.1.11), no gene assigned.
- D-Fructose 1,6-bisphosphate <-> Dihydroxyacetone phosphate + Glyceraldehyde 3-phosphate in the cytosol. Fructose-Bisphosphate Aldolase (EC 4.1.2.13), encoded by 1082932.3.2725_4.peg.
- Dihydroxyacetone phosphate <-> Glyceraldehyde 3-phosphate in the cytosol. Triose-Phosphate Isomerase (EC 5.3.1.1), encoded by 1082932.3.545_45.peg.
- Glyceraldehyde 3-phosphate + NAD+ + phosphate <-> 3-Phospho-D-glyceroyl phosphate + H+ + NADH in the cytosol. Glyceraldehyde-3-Phosphate Dehydrogenase (EC 1.2.1.12, 1.2.1.59), encoded by 1082932.3.2729_15_11.peg.
- Glyceraldehyde 3-phosphate + NADP+ + phosphate <-> 3-Phospho-D-glyceroyl phosphate + H+ + NADPH in the cytosol. D-Glyceraldehyde-3-phosphate:NADP+ oxidoreductase(phosphorylating) (EC 1.2.1.13, 1.2.1.59), encoded by 1082932.3.2729_15_11.peg.
- 3-Phospho-D-glycerate + ATP <-> 3-Phospho-D-glyceroyl phosphate + ADP in the cytosol. Phosphoglycerate Kinase (EC 2.7.2.3), encoded by 1082932.3.2726_30.peg.
- D-Glucose 6-phosphate <-> D-Fructose 6-phosphate in the cytosol. Glucose-6-Phosphate Isomerase (EC 5.3.1.9), encoded by 1082932.3.918_27.peg.
- D-Glucose 1-phosphate <-> D-Glucose 6-phosphate in the cytosol. Phosphoglucomutase (EC 5.4.2.2, 5.4.2.5, 5.4.2.8), encoded by ATCR1_RS19600.
- ATP + D-Glucose 1-phosphate + H+ -> ADP alpha-D-glucoside(2-) + Diphosphate in the cytosol. glucose-1-phosphate adenylyltransferase (EC 2.7.7.27), encoded by ATCR1_RS19610 and unknown gene.
- ATP + beta D-glucose -> ADP + beta-D-glucose 6-phosphate + H+ in the cytosol. ATPD-glucose 6-phosphotransferase (EC 2.7.1.1), encoded by ATCR1_RS16380.
- D-Glycerate 2-phosphate <-> 3-Phospho-D-glycerate in the cytosol. Phosphoglycerate Mutase (EC 5.4.2.1, 5.4.2.11, 5.4.2.12), no gene assigned.